# beta-Alanine metabolism - Pseudomonas sp. W03
KEGG pathway pswo00410
Organism: Pseudomonas sp. W03 (Prokaryotes > Bacteria > other Gammaproteobacteria > Pseudomonas)
The steps and any description are KEGG's general ones. This genome's genes are matched to them by orthology.
Class: Metabolism > Metabolism of other amino acids

Reactions
Propanoyl-CoA <=> Propenoyl-CoA. Electron-transferring flavoprotein + Propanoyl-CoA <=> Reduced electron-transferring flavoprotein + Propenoyl-CoA (R04432, EC 1.3.8.1). Catalysed by butyryl-CoA dehydrogenase: SD196_15835.
Propenoyl-CoA <=> 3-Hydroxypropionyl-CoA. 3-Hydroxypropionyl-CoA <=> Propenoyl-CoA + H2O (R03045, EC 4.2.1.17). Catalysed by enoyl-CoA hydratase: paaF (SD196_15190); 3-hydroxyacyl-CoA dehydrogenase / enoyl-CoA hydratase / 3-hydroxybutyryl-CoA epimerase: SD196_10570; 3-hydroxyacyl-CoA dehydrogenase / enoyl-CoA hydratase / 3-hydroxybutyryl-CoA epimerase / enoyl-CoA isomerase: fadB (SD196_18795).
3-Oxopropanoate => Acetyl-CoA. 3-Oxopropanoate + CoA + NAD+ <=> Acetyl-CoA + CO2 + NADH + H+ (R00705, EC 1.2.1.18, 1.2.1.27). Catalysed by malonate-semialdehyde dehydrogenase (acetylating) / methylmalonate-semialdehyde dehydrogenase: SD196_00620, SD196_11475.
3-Oxopropanoate => Acetyl-CoA. 3-Oxopropanoate + CoA + NADP+ <=> Acetyl-CoA + CO2 + NADPH + H+ (R00706, EC 1.2.1.18). Catalysed by malonate-semialdehyde dehydrogenase (acetylating) / methylmalonate-semialdehyde dehydrogenase: SD196_00620, SD196_11475.
3-Oxopropanoate <=> beta-Alanine. L-Alanine + 3-Oxopropanoate <=> Pyruvate + beta-Alanine (R00907, EC 2.6.1.18). Catalysed by beta-alanine--pyruvate transaminase: SD196_00610.
beta-Alanine => Pantothenate. ATP + (R)-Pantoate + beta-Alanine <=> AMP + Diphosphate + Pantothenate (R02473, EC 6.3.2.1). Catalysed by pantoate--beta-alanine ligase: panC (SD196_23165).
L-Aspartate => beta-Alanine. L-Aspartate <=> beta-Alanine + CO2 (R00489, EC 4.1.1.11). Catalysed by aspartate 1-decarboxylase: SD196_23170.
Malonyl-CoA => Acetyl-CoA. Malonyl-CoA <=> Acetyl-CoA + CO2 (R00233, EC 4.1.1.9). Catalysed by malonyl-CoA decarboxylase: SD196_01480.
3-Ureidopropionate <=> beta-Alanine. 3-Ureidopropionate + H2O <=> beta-Alanine + CO2 + Ammonia (R00905, EC 3.5.1.6). Catalysed by beta-ureidopropionase / N-carbamoyl-L-amino-acid hydrolase: SD196_21715.
3-Aminopropanal => beta-Alanine. 3-Aminopropanal + NAD+ + H2O <=> beta-Alanine + NADH + H+ (R00904, EC 1.2.1.3). Catalysed by aldehyde dehydrogenase (NAD+): SD196_27185.
4-Aminobutyraldehyde => 4-Aminobutanoate. 4-Aminobutyraldehyde + NAD+ + H2O <=> 4-Aminobutanoate + NADH + H+ (R02549, EC 1.2.1.19, 1.2.1.3). Catalysed by aldehyde dehydrogenase (NAD+): SD196_27185; aminobutyraldehyde dehydrogenase: SD196_10515, SD196_20890, SD196_20915.
